Pertussis - Burkholderiales bacterium GJ-E10
KEGG pathway bbag05133
Organism: Burkholderiales bacterium GJ-E10 (Prokaryotes > Bacteria > Betaproteobacteria > unclassified Burkholderiales)
Genes are placed on KEGG's reference pathway by orthology. The organism may not use every step.
Only part of this genome's gene assignments is listed here.
Class: Human Diseases > Infectious disease: bacterial

[Genes]
- E1O_28600: type I secretion outer membrane protein, TolC family [K12340]
